A KEGG organism pathway
Organism: Micrococcus sp. HOU01 (Prokaryotes > Bacteria > Actinomycetota > Micrococcus)
Genes are placed on KEGG's reference pathway by orthology. The organism may not use every step.
Only part of this genome's gene assignments is listed here.

## Reaction sequence 1
Step 1: Pyruvate + Thiamin diphosphate => 2-(alpha-Hydroxyethyl)thiamine diphosphate. Pyruvate + Thiamin diphosphate <=> 2-(alpha-Hydroxyethyl)thiamine diphosphate + CO2 (R00014, EC 1.2.4.1). Catalysed by pyruvate dehydrogenase E1 component: aceE (SOY78_07935).
Step 2: 2-(alpha-Hydroxyethyl)thiamine diphosphate + Enzyme N6-(lipoyl)lysine <=> [Dihydrolipoyllysine-residue acetyltransferase] S-acetyldihydrolipoyllysine + Thiamin diphosphate (R03270, EC 1.2.4.1). Catalysed by pyruvate dehydrogenase E1 component: aceE.
Step 3: [Dihydrolipoyllysine-residue acetyltransferase] S-acetyldihydrolipoyllysine => Acetyl-CoA + Enzyme N6-(dihydrolipoyl)lysine. Acetyl-CoA + Enzyme N6-(dihydrolipoyl)lysine <=> CoA + [Dihydrolipoyllysine-residue acetyltransferase] S-acetyldihydrolipoyllysine (R02569, EC 2.3.1.12). Catalysed by pyruvate dehydrogenase E2 component (dihydrolipoyllysine-residue acetyltransferase): sucB (SOY78_05765).
Alternative to steps 1-3: Pyruvate => Acetyl-CoA. Pyruvate + CoA + NAD+ <=> Acetyl-CoA + CO2 + NADH + H+ (R00209, EC 1.2.1.104). Catalysed by pyruvate dehydrogenase E1 component: aceE; dihydrolipoyl dehydrogenase: lpdA (SOY78_05770); pyruvate dehydrogenase E2 component (dihydrolipoyllysine-residue acetyltransferase): sucB.
Step 4: Enzyme N6-(dihydrolipoyl)lysine <=> Enzyme N6-(lipoyl)lysine. Enzyme N6-(dihydrolipoyl)lysine + NAD+ <=> Enzyme N6-(lipoyl)lysine + NADH + H+ (R07618, EC 1.8.1.4). Catalysed by dihydrolipoyl dehydrogenase: lpdA.

## Reaction sequence 2
Step 1: Octanoyl-[acp] => [Lipoyl-carrier protein E2]-N6-octanoyl-L-lysine. Octanoyl-[acp] + Lipoyl-carrier protein E2 <=> [Lipoyl-carrier protein E2]-N6-octanoyl-L-lysine + Acyl-carrier protein (R12427, EC 2.3.1.181). Catalysed by lipoyl(octanoyl) transferase: lipB (SOY78_05750).
Step 2: [Lipoyl-carrier protein E2]-N6-octanoyl-L-lysine => Enzyme N6-(dihydrolipoyl)lysine. [Lipoyl-carrier protein E2]-N6-octanoyl-L-lysine + [Fe-S] cluster scaffold protein carrying a [4Fe-4S]2+ cluster + 2 S-Adenosyl-L-methionine + 2 Reduced [2Fe-2S] ferredoxin + 8 H+ <=> Enzyme N6-(dihydrolipoyl)lysine + [Fe-S] cluster scaffold protein + 2 Hydrogen sulfide + 4 Fe2+ + 2 L-Methionine + 2 5'-Deoxyadenosine + 2 Oxidized [2Fe-2S] ferredoxin (R12423, EC 2.8.1.8). Catalysed by lipoyl synthase: lipA (SOY78_05745).
Step 3: From the substrate of step 1: Octanoyl-[acp] => [Glycine cleavage system H]-N6-octanoyl-L-lysine. Octanoyl-[acp] + Glycine cleavage system H <=> [Glycine cleavage system H]-N6-octanoyl-L-lysine + Acyl-carrier protein (R12428, EC 2.3.1.181). Catalysed by lipoyl(octanoyl) transferase: lipB.
Step 4: [Glycine cleavage system H]-N6-octanoyl-L-lysine => Dihydrolipoylprotein. [Glycine cleavage system H]-N6-octanoyl-L-lysine + [Fe-S] cluster scaffold protein carrying a [4Fe-4S]2+ cluster + 2 S-Adenosyl-L-methionine + 2 Reduced [2Fe-2S] ferredoxin + 8 H+ <=> Dihydrolipoylprotein + [Fe-S] cluster scaffold protein + 2 Hydrogen sulfide + 4 Fe2+ + 2 L-Methionine + 2 5'-Deoxyadenosine + 2 Oxidized [2Fe-2S] ferredoxin (R12424, EC 2.8.1.8). Catalysed by lipoyl synthase: lipA.

## Reaction sequence 3
Step 1: Glycine + Lipoylprotein <=> [Protein]-S8-aminomethyldihydrolipoyllysine + CO2 (R03425, EC 1.4.4.2). Catalysed by glycine cleavage system P protein (glycine dehydrogenase): gcvP (SOY78_11195).
Step 2: [Protein]-S8-aminomethyldihydrolipoyllysine + Tetrahydrofolate <=> Dihydrolipoylprotein + 5,10-Methylenetetrahydrofolate + Ammonia (R04125, EC 2.1.2.10). Catalysed by glycine cleavage system T protein (aminomethyltransferase): gcvT (SOY78_11190).
Step 3: Dihydrolipoylprotein <=> Lipoylprotein. Dihydrolipoylprotein + NAD+ <=> Lipoylprotein + NADH + H+ (R03815, EC 1.8.1.4). Catalysed by dihydrolipoyl dehydrogenase: lpdA.
Step 4: From the substrate of step 2: Glycine + Tetrahydrofolate => Ammonia + 5,10-Methylenetetrahydrofolate. Glycine + Tetrahydrofolate + NAD+ <=> 5,10-Methylenetetrahydrofolate + Ammonia + CO2 + NADH + H+ (R01221, EC 1.4.1.27). Catalysed by glycine cleavage system P protein (glycine dehydrogenase): gcvP; dihydrolipoyl dehydrogenase: lpdA; glycine cleavage system T protein (aminomethyltransferase): gcvT; glycine cleavage system H protein: gcvH (SOY78_05500).

## Further reactions
Links Thiamin diphosphate + 3-Methyl-2-oxobutanoic acid and 2-Methyl-1-hydroxypropyl-ThPP. 3-Methyl-2-oxobutanoic acid + Thiamin diphosphate <=> 2-Methyl-1-hydroxypropyl-ThPP + CO2 (R07599, EC 1.2.4.4). Catalysed by 2-oxoisovalerate dehydrogenase E1 component subunit beta: SOY78_03570.
Links 2-Methyl-1-hydroxypropyl-ThPP + Enzyme N6-(lipoyl)lysine and Thiamin diphosphate + [Dihydrolipoyllysine-residue (2-methylpropanoyl)transferase] S-(2-methylpropanoyl)dihydrolipoyllysine. 2-Methyl-1-hydroxypropyl-ThPP + Enzyme N6-(lipoyl)lysine <=> [Dihydrolipoyllysine-residue (2-methylpropanoyl)transferase] S-(2-methylpropanoyl)dihydrolipoyllysine + Thiamin diphosphate (R07600, EC 1.2.4.4). Catalysed by 2-oxoisovalerate dehydrogenase E1 component subunit beta: SOY78_03570.
Links Thiamin diphosphate + 4-Methyl-2-oxopentanoate and 3-Methyl-1-hydroxybutyl-ThPP. 4-Methyl-2-oxopentanoate + Thiamin diphosphate <=> 3-Methyl-1-hydroxybutyl-ThPP + CO2 (R07601, EC 1.2.4.4). Catalysed by 2-oxoisovalerate dehydrogenase E1 component subunit beta: SOY78_03570.
Links 3-Methyl-1-hydroxybutyl-ThPP + Enzyme N6-(lipoyl)lysine and Thiamin diphosphate + [Dihydrolipoyllysine-residue (2-methylpropanoyl)transferase] S-(3-methylbutanoyl)dihydrolipoyllysine. 3-Methyl-1-hydroxybutyl-ThPP + Enzyme N6-(lipoyl)lysine <=> [Dihydrolipoyllysine-residue (2-methylpropanoyl)transferase] S-(3-methylbutanoyl)dihydrolipoyllysine + Thiamin diphosphate (R07602, EC 1.2.4.4). Catalysed by 2-oxoisovalerate dehydrogenase E1 component subunit beta: SOY78_03570.
Links Thiamin diphosphate + (S)-3-Methyl-2-oxopentanoic acid and 2-Methyl-1-hydroxybutyl-ThPP. (S)-3-Methyl-2-oxopentanoic acid + Thiamin diphosphate <=> 2-Methyl-1-hydroxybutyl-ThPP + CO2 (R07603, EC 1.2.4.4). Catalysed by 2-oxoisovalerate dehydrogenase E1 component subunit beta: SOY78_03570.
Links 2-Methyl-1-hydroxybutyl-ThPP + Enzyme N6-(lipoyl)lysine and Thiamin diphosphate + [Dihydrolipoyllysine-residue (2-methylpropanoyl)transferase] S-(2-methylbutanoyl)dihydrolipoyllysine. 2-Methyl-1-hydroxybutyl-ThPP + Enzyme N6-(lipoyl)lysine <=> [Dihydrolipoyllysine-residue (2-methylpropanoyl)transferase] S-(2-methylbutanoyl)dihydrolipoyllysine + Thiamin diphosphate (R07604, EC 1.2.4.4). Catalysed by 2-oxoisovalerate dehydrogenase E1 component subunit beta: SOY78_03570.

Name of this pathway: Lipoic acid metabolism - Micrococcus sp. HOU01
KEGG pathway micu00785
Class: Metabolism > Metabolism of cofactors and vitamins

## Modules complete in this genome
Glycine cleavage system (M00621)
Pyruvate oxidation, pyruvate => acetyl-CoA (M00307)
Lipoic acid biosynthesis, plants and bacteria, octanoyl-ACP => dihydrolipoyl-E2/H (M00881)
